# Sphingolipid metabolism - Aggregatibacter actinomycetemcomitans 624
KEGG pathway aact00600
Organism: Aggregatibacter actinomycetemcomitans 624 (Prokaryotes > Bacteria > other Gammaproteobacteria > Aggregatibacter)
Genes are placed on KEGG's reference pathway by orthology. The organism may not use every step.
Class: Metabolism > Lipid metabolism

[Reactions]
Gangliotriaosylceramide-II3 sulfate => Lactosylceramide sulfate. Gangliotriaosylceramide-II3 sulfate + H2O <=> Lactosylceramide sulfate + N-Acetyl-D-galactosamine (R12963, EC 3.2.1.52). Catalysed by hexosaminidase: ACT75_07730.
Globoside => alpha-D-Galactosyl-(1->4)-beta-D-galactosyl-(1->4)-beta-D-glucosyl-(1<->1)-ceramide. alpha-D-Galactosyl-(1->4)-beta-D-galactosyl-(1->4)-beta-D-glucosyl-(1<->1)-ceramide + N-Acetyl-D-galactosamine <=> Globoside + H2O (R04184, EC 3.2.1.52). Catalysed by hexosaminidase: ACT75_07730.
N-Acetyl-D-galactosaminyl-(N-acetylneuraminyl)-D-galactosyl-D-glucosylceramide => GM3. N-Acetyl-D-galactosaminyl-(N-acetylneuraminyl)-D-galactosyl-D-glucosylceramide + H2O <=> GM3 + N-Acetyl-D-galactosamine (R04586, EC 3.2.1.52). Catalysed by hexosaminidase: ACT75_07730.
GA2 => Lactosylceramide. GA2 + H2O <=> Lactosylceramide + N-Acetyl-D-galactosamine (R03492, EC 3.2.1.52). Catalysed by hexosaminidase: ACT75_07730.
